Reactions with no subsystem in Homo sapiens
Subsystem of SN12C_Zielinski_2017_core (PhysiCelldFBA/dfba_sbml_models), a genome-scale metabolic model of Homo sapiens. It holds 21 reactions and 15 genes.

1. acetyl-CoA C-acetyltransferase (ACACT1)
   2 Acetyl-CoA <=> Acetoacetyl-CoA + CoA  (cytosol)
   Genes: ACAT2

2. Hydroxymethylglutaryl CoA synthase (ir) (HMGCOASi)
   Acetoacetyl-CoA + Acetyl-CoA + H2O => CoA + H+ + Hydroxymethylglutaryl-CoA  (cytosol)
   Genes: HMGCS1 or HMGCS1

3. acetyl-CoA C-acetyltransferase, mitochondrial (ACACT1rm)
   2 Acetyl-CoA <=> Acetoacetyl-CoA + CoA  (mitochondrion)
   Genes: (HADHA and HADHB) or ACAT1

4. adenylosuccinate lyase (ADSL1)
   N6-(1,2-Dicarboxyethyl)-AMP => AMP + Fumarate  (cytosol)
   Genes: ADSL or ADSL

5. adenylosuccinate lyase (ADSL2)
   (S)-2-[5-Amino-1-(5-phospho-D-ribosyl)imidazole-4-carboxamido]succinate => 5-Amino-1-(5-Phospho-D-ribosyl)imidazole-4-carboxamide + Fumarate  (cytosol)
   Genes: ADSL or ADSL

6. aspartate carbamoyltransferase (reversible) (ASPCTr)
   L-Aspartate + Carbamoyl phosphate <=> N-Carbamoyl-L-aspartate + H+ + Phosphate  (cytosol)
   Genes: CAD

7. C-14 sterol reductase (r0780)
   4,4-dimethylcholesta-8,14,24-trienol + H+ + NADPH <=> 4,4-dimethylzymosterol + NADP+  (endoplasmic reticulum)
   Genes: TM7SF2

8. carnitine O-acetyltransferase (CSNAT)
   Acetyl-CoA + L-Carnitine <=> O-Acetylcarnitine + CoA  (cytosol)

9. cytidylate kinase (CMP,CTP) (CYTK6)
   CMP + CTP <=> 2 CDP  (cytosol)
   Genes: CMPK1

10. glutamate dehydrogenase (NAD) (mitochondrial) (GLUDxm)
   L-Glutamate + H2O + NAD+ => 2-Oxoglutarate + H+ + NADH + Ammonium  (mitochondrion)
   Genes: GLUD2 or GLUD1

11. Isocitrate dehydrogenase (NADP+) (ICDHyrm)
   Isocitrate + NADP+ <=> 2-Oxoglutarate + CO2 + NADPH  (mitochondrion)
   Genes: IDH2

12. carboxylic acid dissociation (H2CO3D2)
   H+ + Bicarbonate <=> carbonic acid  (cytosol)

13. RE0344C
   H2O + Stearoyl-CoA (n-C18:0CoA) <=> CoA + H+ + octadecanoate (n-C18:0)  (cytosol)
   Genes: ACOT6 or ACOT1 or BAAT

14. biomass_reaction
   0.587929 L-Alanine [cytosol] + 0.38028 L-Arginine [cytosol] + 0.323313 L-Asparagine [cytosol] + 0.261396 L-Aspartate [cytosol] + 35 ATP [cytosol] + 0.000619516 cardiolipin (homo sapiens) [cytosol] + 0.0331816 CTP [cytosol] + 0.00102433 diacylglycerol (homo sapiens) [cytosol] + 0.0218362 dATP [cytosol] + 0.0146544 dCTP [cytosol] + 0.0146222 dGTP [cytosol] + 0.0218194 dTTP [cytosol] + 0.319051 L-Glutamine [cytosol] + 0.387401 L-Glutamate [cytosol] + 0.504294 Glycine [cytosol] + 0.0342176 glycogen, structure 2 (glycogenin-1,6-{7[1,4-Glc], 4[1,4-Glc]}) [cytosol] + 0.0555423 GTP [cytosol] + 35 H2O [cytosol] + 0.00823029 Hexadecanoate (n-C16:0) [cytosol] + 0.00329026 Hexadecenoate (n-C16:1) [cytosol] + 0.319813 L-Isoleucine [cytosol] + 0.548692 L-Leucine [cytosol] + 0.00245159 lysophosphatidylcholine (homo sapiens) [cytosol] + 0.552717 L-Lysine [cytosol] + 0.00144484 monoacylglycerol 2 (homo sapiens) [cytosol] + 0.00492322 octadecanoate (n-C18:0) [cytosol] + 0.0278723 octadecenoate (n-C18:1) [cytosol] + 0.0105638 phosphatidic acid (homo sapiens) [cytosol] + 0.00497783 phosphatidylinositol (homo sapiens) [cytosol] + 0.0227048 Phosphatidylcholine (homo sapiens) [cytosol] + 0.018073 phosphatidylethanolamine (homo sapiens) [cytosol] + 0.170743 L-Phenylalanine [cytosol] + 0.00675678 phosphatidylserine (homo sapiens) [cytosol] + 0.385852 L-Serine [cytosol] + 0.0101378 sphingomyelin (homo sapiens) [cytosol] + 0.378004 L-Threonine [cytosol] + 0.0398475 L-Tryptophan [cytosol] + 0.150141 L-Tyrosine [cytosol] + 0.0628425 UTP [cytosol] + 0.385554 L-Valine [cytosol] + 0.23785 L-Proline [mitochondrion] + 0.0289636 Cholesterol [endoplasmic reticulum] + 0.0247276 cholesterol ester [endoplasmic reticulum] => 35 ADP [cytosol] + 35 H+ [cytosol] + 35 Phosphate [cytosol]

15. RE3245C
   H2O + Octadecenoyl-CoA (n-C18:1CoA) => CoA + H+ + octadecenoate (n-C18:1)  (cytosol)

16. RE3347C
   FAD + H+ + NADH => FADH2 + NAD+  (cytosol)

17. THR3D
   NAD+ + L-Threonine => H+ + NADH + L-2-Amino-3-oxobutanoate  (cytosol)

18. FTHFDHm
   10-Formyltetrahydrofolate + H2O + NADP+ => CO2 + H+ + NADPH + 5,6,7,8-Tetrahydrofolate  (mitochondrion)

19. DM_nadph[c]
   NADPH => H+ + NADP+  (cytosol)

20. DM_nadph[m]
   NADPH => H+ + NADP+  (mitochondrion)

21. DM_nadh_trans[m]
   NADH + NADP+ => NAD+ + NADPH  (mitochondrion)

Genes: ACAT2, HADHA, HADHB, ACAT1, ADSL, CAD, TM7SF2, CMPK1, GLUD2, GLUD1, HMGCS1, IDH2, ACOT6, ACOT1, BAAT